Metabolite Repair in an organism or community that the file does not name
Subsystem of BIGb0393 (Mvgnu/glyclact), a genome-scale metabolic model of an organism or community that the file does not name. It holds 8 reactions and 2 genes.
The model file names no subsystems; reactions are grouped by the subsystem or pathway that their identifiers have in BiGG, VMH, KEGG or MetaCyc, so a group may be only a fragment of its pathway.

- H2O + NADH => (R)-NADHX in the cytosol. NADH hydratase, encoded by MLEJPJDI_00088 (can also be spontaneous).
- Adenosine 5'-(3-{5-[(2S)-5-carbamoyl-2-hydroxy-3,4-dihydropyridin-1-yl]-5-deoxy-?-D-ribofuranosyl} dihydrogen diphosphate) <=> (R)-NADHX in the cytosol. NADHX epimerase, encoded by MLEJPJDI_01517.
- H2O + NADH => Adenosine 5'-(3-{5-[(2S)-5-carbamoyl-2-hydroxy-3,4-dihydropyridin-1-yl]-5-deoxy-?-D-ribofuranosyl} dihydrogen diphosphate) in the cytosol. NADH hydratase, encoded by MLEJPJDI_00088 (can also be spontaneous).
- ADP + Adenosine 5'-(3-{5-[(2S)-5-carbamoyl-2-hydroxy-3,4-dihydropyridin-1-yl]-5-deoxy-?-D-ribofuranosyl} dihydrogen diphosphate) => AMP + H+ + NADH + Phosphate in the cytosol. NADHX dehydratase, encoded by MLEJPJDI_01517.
- H2O + NADPH => (R)-NADPHX in the cytosol. NADPH hydratase, encoded by MLEJPJDI_00088 (can also be spontaneous).
- (R)-NADPHX <=> (S)-NADPHX in the cytosol. NADPHX epimerase, encoded by MLEJPJDI_01517.
- ADP + (S)-NADPHX => AMP + H+ + NADPH + Phosphate in the cytosol. NADPHX dehydratase, encoded by MLEJPJDI_01517.
- H2O + NADPH => (S)-NADPHX in the cytosol. NADPH hydratase, encoded by MLEJPJDI_00088 (can also be spontaneous).